AGORA2 Aeromonas veronii B565: Glyoxylate and dicarboxylate metabolism
Organism: Aeromonas veronii B565
5 reactions and 8 genes.

reaction | equation | compartment | EC | gene rule | PMID
Formate Dehydrogenase | Formate + NAD+ => CO2 + NADH | cytosol | 1.2.1.2 | g.3886.peg.866 or g.3886.peg.1354 | -
Glyoxylate synthase, reversible | CoA + H+ + L-malate <=> Acetyl-CoA + glyoxylate + H2O | cytosol | 2.3.3.9 | 998088.4.2602_44.peg | -
Glyoxylate Oxidase | glyoxylate + H2O + NAD+ => 2 H+ + NADH + oxalate(2-) | cytosol | - | g.3886.peg.3050 or g.3886.peg.2853 | -
Glycerate Kinase | ATP + D-glycerate => D-Glycerate 2-phosphate + ADP + H+ | cytosol | 2.7.1.165, 2.7.1.31 | g.3886.peg.670 or g.3886.peg.2856 | -
Phosphoglycolate Phosphatase | 2-phosphonatoglycolate(3-) + H2O => glycolate + phosphate | cytosol | 3.1.3.18 | g.3886.peg.4021 | -